One subsystem of 2702.103 (emmamglass/bacterialvaginosis_interactions), a genome-scale metabolic model of Gardnerella vaginalis: 6 reactions and 17 genes.
The model file names no subsystems; reactions are grouped by the subsystem or pathway that their identifiers have in BiGG, VMH, KEGG or MetaCyc, so a group may be only a fragment of its pathway.
Identifiers like gwc:GWCH70_0704 are KEGG genes, often of other species, which seem to stand in for this genome's matching genes.

1. Sucrose Alpha-Glucohydrolase, EC 3.2.1.10, 3.2.1.20, 3.2.1.26
   Sucrose + H2O <=> D-Fructose + ALPHA-D-GLUCOSE  (cytosol)
   Genes: gwc:GWCH70_0704 or bfr:BF1397 or gvh:HMPREF9231_0082 or ane:AN27039_2097

2. Lactose galactohydrolase, EC 3.2.1.108
   beta-Lactose + H2O <=> beta D-Galactose + ALPHA-D-GLUCOSE  (cytosol)
   Genes: tit:Thit_0052 or gvg:HMPREF0421_21246 or alus:STSP2_02529 or gvh:HMPREF9231_1385 or gvg:HMPREF0421_21247 or lrs:PX52LOC_03356

3. 4-epimerase, EC 5.1.3.2
   UDP-glucose <=> UDP-galactose  (cytosol)
   Genes: gvg:HMPREF0421_21174 or con:TQ29_09885

4. UDPglucose:alpha-D-galactose-1-phosphate uridylyltransferase, EC 2.7.7.12
   D-Galactose 1-phosphate + UDP-glucose <=> UDP-galactose + Glucose-1-phosphate  (cytosol)
   Genes: gvh:HMPREF9231_0439 or gvg:HMPREF0421_21183

5. UDP-D-galactopyranose furanomutase, EC 5.4.99.9
   UDP-galactose <=> UDP-D-galacto-1,4-furanose  (cytosol)
   Genes: lacy:A4V08_23345 or gvg:HMPREF0421_20414

6. ATP:D-galactose 1-phosphotransferase, EC 2.7.1.6
   ATP + Galactose <=> ADP + H+ + D-Galactose 1-phosphate  (cytosol)
   Genes: gvg:HMPREF0421_21182

Subsystem: Galactose metabolism